One subsystem of SRR9220216.asm1 (Gibbons-Lab/2021_microbiome_course_data), a genome-scale metabolic model of an organism or community that the file does not name: 5 reactions and 17 genes.
The model file names no subsystems; reactions are grouped by the subsystem or pathway that their identifiers have in BiGG, VMH, KEGG or MetaCyc, so a group may be only a fragment of its pathway.

reaction | equation | compartment | EC | gene rule | PMID
Menaquinol oxidase  71 protons | 2 H+ [cytosol] + Menaquinol 7 [cytosol] + 0.5 O2 [cytosol] -> H2O [cytosol] + 2 H+ [extracellular space] + Menaquinone 7 [cytosol] | several | - | (k141_181_10 and k141_181_11) or (k141_35_13 and k141_35_14) or (k141_181_10 and k141_230_148 and k141_261_15 and k141_261_16) | -
Menauinol oxidase  72 protons | 4 H+ [cytosol] + Menaquinol 7 [cytosol] + 0.5 O2 [cytosol] -> H2O [cytosol] + 4 H+ [extracellular space] + Menaquinone 7 [cytosol] | several | - | k141_35_12 and k141_35_13 and k141_35_14 | -
FMN reductase  NADPH dependent | FMN C17H19N4O9P + H+ + NADPH -> Flavin mononucleotide reduced C17H21N4O9P + NADP+ | cytosol | - | k141_103_107 | -
Heme O synthase | Farnesyl diphosphate + H2O + Protoheme -> Heme O C49H56FeN4O5 + Diphosphate | cytosol | 2.5.1.- | k141_35_16 | -
Nitrate reductase | 2 H+ [cytosol] + Menaquinol 7 [cytosol] + Nitrate [cytosol] -> H2O [cytosol] + 2 H+ [extracellular space] + Menaquinone 7 [cytosol] + Nitrite [cytosol] | several | - | k141_171_28 or (k141_171_28 and k141_81_1) or (k141_118_7 and k141_40_11 and k141_40_8) or (k141_40_10 and k141_40_11 and k141_40_9) | -

Genes: k141_181_10, k141_181_11, k141_35_13, k141_35_14, k141_230_148, k141_261_15, k141_261_16, k141_35_12, k141_103_107, k141_35_16, k141_171_28, k141_81_1, k141_118_7, k141_40_11, k141_40_8, k141_40_10, k141_40_9

Subsystem: Membrane bioenergetics